1496.3080.PATRIC.KEGGprot.bhi (csbl/cdifficile_diet_interactions): Folate biosynthesis
Organism: an organism or community that the file does not name
12 reactions and 16 genes.
The model file names no subsystems; reactions are grouped by the subsystem or pathway that their identifiers have in BiGG, VMH, KEGG or MetaCyc, so a group may be only a fragment of its pathway.
Identifiers like fva:FV113G1_34140 are KEGG genes, often of other species, which seem to stand in for this genome's matching genes.

- GTP + H2O → Formamidopyrimidine nucleoside triphosphate + H+ in the cytosol. Gtp 8,9-Hydrolase (EC 3.5.4.16), encoded by fva:FV113G1_34140 or ccoc:CCON33237_0885 or cdf:CD630_14490.
- H2O + Formamidopyrimidine nucleoside triphosphate ⇌ 2,5-Diaminopyrimidine nucleoside triphosphate + Formate + H+ in the cytosol. Formamidopyrimidine Nucleoside Triphosphate Amidohydrolase (EC 3.5.4.16), encoded by fva:FV113G1_34140 or ccoc:CCON33237_0885 or cdf:CD630_14490.
- 2,5-Diaminopyrimidine nucleoside triphosphate ⇌ 2,5-Diamino-6-(5'-triphosphoryl-3',4'-trihydroxy-2'-oxopentyl)- amino-4-oxopyrimidine in the cytosol. 2,5-Diaminopyrimidine Nucleoside Triphosphate Mutase (EC 3.5.4.16), encoded by fva:FV113G1_34140 or ccoc:CCON33237_0885 or cdf:CD630_14490.
- 2,5-Diamino-6-(5'-triphosphoryl-3',4'-trihydroxy-2'-oxopentyl)- amino-4-oxopyrimidine → 7,8-Dihydroneopterin 3'-triphosphate + H2O in the cytosol. 2-Amino-4-Hydroxy-6-(Erythro-1,2,3-Trihydroxypropyl) Dihydropteridine Triphosphate Hydrolase (EC 3.5.4.16), encoded by fva:FV113G1_34140 or ccoc:CCON33237_0885 or cdf:CD630_14490.
- 3 H2O + 7,8-Dihydroneopterin 3'-triphosphate → 3 Phosphate + 2 H+ + Dihydroneopterin in the cytosol. 2-Amino-4-Hydroxy-6-(Erythro-1,2,3-Trihydroxypropyl) Dihydropteridine Triphosphate Phosphohydrolase (Alkaline Optimum) (EC 3.1.3.1), encoded by llm:llmg_1854 or pmo:Pmob_1448.
- Dihydroneopterin ⇌ Glycolaldehyde + 6-hydroxymethyl dihydropterin in the cytosol. Dihydroneopterin Aldolase (EC 4.1.2.25), encoded by cdf:CD630_14510.
- ATP + 6-hydroxymethyl dihydropterin ⇌ 2-Amino-4-hydroxy-6-hydroxymethyl-7-8-dihydropteridinediphosphate + AMP + 2 H+ in the cytosol. 2-amino-4-hydroxy-6-hydroxymethyldihydropteridine diphosphokinase (EC 2.7.6.3), encoded by cdf:CD630_14520.
- ABEE + 2-Amino-4-hydroxy-6-hydroxymethyl-7-8-dihydropteridinediphosphate → PPi + Dihydropteroate in the cytosol. (2-amino-4-hydroxy-7,8-dihydropteridin-6-yl)methyl-diphosphate:4-aminobenzoate 2-amino-4-hydroxydihydropteridine-6-methenyltransferase (EC 2.5.1.15), encoded by pdc:CDIF630_01614.
- Dihydropteroate + ATP + L-Glutamate → Dihydrofolate + ADP + Phosphate + H+ in the cytosol. 7,8-dihydrofolate synthetase (EC 6.3.2.12, 6.3.2.17), encoded by cdc:CD196_3065.
- H2O + GTP → 8-amino-2,12,12-trihydroxy-4,4a,5a,6,9,10,11,11a,12,12a-decahydro-[1,3,2]dioxaphosphinino[4',5':5,6]pyrano[3,2-g]pteridine 2-oxide + PPi + H+ in the cytosol. Molybdenum Cofactor Biosynthesis Protein 1 (EC 4.1.99.18), encoded by cdf:CD630_17130 or mev:Metev_1605 or abi:Aboo_1203.
- L-Glutamine + Chorismate ⇌ L-Glutamate + ADC in the cytosol. Aminodeoxychorismate Synthase (EC 2.6.1.85), encoded by cdc:CD196_1318 or cdf:CD630_14450.
- ADC → ABEE + Pyruvate + H+ in the cytosol. Aminodeoxychorismate Lyase (EC 4.1.3.38), encoded by cst:CLOST_1762 or cdf:CD630_14470.

Genes: fva:FV113G1_34140, ccoc:CCON33237_0885, cdf:CD630_14490, cst:CLOST_1762, cdf:CD630_14470, cdc:CD196_3065, cdf:CD630_14510, cdf:CD630_17130, mev:Metev_1605, abi:Aboo_1203, cdf:CD630_14520, llm:llmg_1854, pmo:Pmob_1448, pdc:CDIF630_01614, cdc:CD196_1318, cdf:CD630_14450